A KEGG organism pathway
Organism: Streptococcus pneumoniae Hungary19A 6 (serotype 19A) (Prokaryotes > Bacteria > Bacilli > Streptococcus)
Genes are placed on KEGG's reference pathway by orthology. The organism may not use every step.

[Reaction sequence 1]
1. Acetyl-CoA <=> Acetyl phosphate. Acetyl-CoA + Orthophosphate <=> CoA + Acetyl phosphate (R00230, EC 2.3.1.8). Catalysed by phosphate acetyltransferase: pta (SPH_1191).
2. Acetyl phosphate <=> Acetate. ATP + Acetate <=> ADP + Acetyl phosphate (R00315, EC 2.7.2.1). Catalysed by acetate kinase: ackA (SPH_2197).

[Further reactions]
* Acetyl-CoA => Malonyl-CoA. ATP + Acetyl-CoA + HCO3- <=> ADP + Orthophosphate + Malonyl-CoA (R00742, EC 6.4.1.2). Catalysed by acetyl-CoA carboxylase, biotin carboxylase subunit: accC (SPH_0534); acetyl-CoA carboxylase carboxyl transferase subunit alpha: accA (SPH_0536); acetyl-CoA carboxylase carboxyl transferase subunit beta: accD (SPH_0535); acetyl-CoA carboxylase biotin carboxyl carrier protein: accB (SPH_0532).
* Phosphoenolpyruvate => Oxaloacetate. Orthophosphate + Oxaloacetate <=> H2O + Phosphoenolpyruvate + CO2 (R00345, EC 4.1.1.31). Catalysed by phosphoenolpyruvate carboxylase: ppc (SPH_1155).
* Formate + Tetrahydrofolate => 10-Formyltetrahydrofolate. Tetrahydrofolate + Formate + ATP <=> ADP + Orthophosphate + 10-Formyltetrahydrofolate (R00943, EC 6.3.4.3). Catalysed by formate--tetrahydrofolate ligase: fhs (SPH_1344).
* 10-Formyltetrahydrofolate => 5,10-Methenyltetrahydrofolate. 5,10-Methenyltetrahydrofolate + H2O <=> 10-Formyltetrahydrofolate + H+ (R01655, EC 3.5.4.9). Catalysed by methylenetetrahydrofolate dehydrogenase (NADP+) / methenyltetrahydrofolate cyclohydrolase: SPH_0924.
* 5,10-Methenyltetrahydrofolate => 5,10-Methylenetetrahydrofolate. 5,10-Methylenetetrahydrofolate + NADP+ <=> 5,10-Methenyltetrahydrofolate + NADPH (R01220, EC 1.5.1.5). Catalysed by methylenetetrahydrofolate dehydrogenase (NADP+) / methenyltetrahydrofolate cyclohydrolase: SPH_0924.
* 5,10-Methylenetetrahydrofolate => 5-Methyltetrahydrofolate. 5-Methyltetrahydrofolate + NAD+ <=> 5,10-Methylenetetrahydrofolate + NADH + H+ (R07168, EC 1.5.1.54). Catalysed by methylenetetrahydrofolate reductase (NADH): metF (SPH_0685).

[Compounds on the reference map, across all species]
CO2; Pyruvate; Acetyl-CoA; 2-Oxoglutarate; Acetate; Oxaloacetate; Succinate; Glyoxylate; Formate; Phosphoenolpyruvate; Malonyl-CoA; Succinyl-CoA; Propanoyl-CoA; Tetrahydrofolate; Fumarate; 5,10-Methylenetetrahydrofolate; (S)-Malate; Citrate; 3-Oxopropanoate; Acetyl phosphate; Succinate semialdehyde; 10-Formyltetrahydrofolate; CO; HCO3-; Isocitrate; Acetoacetyl-CoA; cis-Aconitate; 5-Methyltetrahydrofolate; 5,10-Methenyltetrahydrofolate; (3S)-Citryl-CoA; (S)-Methylmalonyl-CoA; Crotonoyl-CoA; Propenoyl-CoA; 4-Hydroxybutanoic acid; (3S)-Citramalyl-CoA; 3-Hydroxypropanoate; (S)-3-Hydroxybutanoyl-CoA; (R)-Methylmalonyl-CoA; L-Malyl-CoA; 3-Hydroxypropionyl-CoA; L-erythro-3-Methylmalyl-CoA; 2-Methylfumaryl-CoA; 4-Hydroxybutyryl-CoA; 3-Methylfumaryl-CoA

Name of this pathway: Carbon fixation pathways in prokaryotes - Streptococcus pneumoniae Hungary19A 6 (serotype 19A)
KEGG pathway spv00720
Class: Metabolism > Energy metabolism

Carbon fixation is an important pathway for autotrophs living in various environments. Plants and cyanobacteria fix CO2 as organic compounds using solar energy mainly by the reductive pentose phosphate cycle (also called Calvin cycle, Calvin-Benson cycle, or Calvin-Benson-Bassham cycle). There are, at least, five additional carbon fixation pathways known to exist in autotrophic bacteria and archaea, which differ in reducing compounds, energy source, and oxygen sensitivity of enzymes. (i) The reductive citric acid cycle (Arnon-Buchanan cycle) is found in microaerophiles and anaerobes, such as green sulfur bacteria. In one complete turn of this cycle, four molecules of CO2 are fixed by the enzymes that are sensitive to oxygen, resulting in the production of one molecule of oxaloacetate, which is itself an intermediate of the cycle. (ii) The reductive acetyl-CoA pathway (Wood-Ljungdahl pathway) is found in strictly anaerobic bacteria and archaea (Proteobacteria, Planctomycetes, Spirochaetes, and Euryarchaeota), some of which are methane-forming. A bifunctional enzyme, carbon monoxide dehydrogenase/acetyl-CoA synthase, catalyzes the reactions from CO2 to CO and from CO2 to a methyl group, and then to generate acetyl-CoA. (iii) The 3-hydroxypropionate bicycle is found in some green non-sulphur bacteria of the family Chloroflexaceae. In one complete turn of this bicycle, three molecules of bicarbonate are converted into one molecule of pyruvate. In addition, this bicycle provides the secondary benefit of useful intermediates for biosynthesis: acetyl-CoA, glyoxylate, and succinyl-CoA. (iv) The hydroxypropionate-hydroxybutyrate cycle is found in aerobic Crenarchaeota, Acidianus, Metallosphaera, and Sulfolobales. Some of the intermediates and the carboxylation reactions are the same as in the 3-hydroxypropionate bicycle. One complete turn of this cycle generates two molecules of acetyl-CoA, one of which is reutilized in the the cycle and the other is removed for cell material biosynthesis. (v) The dicarboxylate-hydroxybutyrate cycle was named after its intermediates: succinate (a kind of dicarboxylate) and hydroxybutyrate. This cycle has been found only in Ignicoccus hospitals, a strictly anaerobic hyperthermophilic archaea. Recent genome study suggests that this cycle may exist in Desulfurococcales (to which Ignicoccus belongs) and Thermoproteales (a taxon close to the origin of archaea). The first half of the cycle, from acetyl-CoA to succinate-CoA, corresponds to the reductive citric acid cycle and the latter half of the cycle, from succinate-CoA to two molecules of acetyl-CoA, corresponds to the hydroxypropionate-hydroxybutyrate cycle.

[Modules complete in this genome]
* Phosphate acetyltransferase-acetate kinase pathway, acetyl-CoA => acetate (M00579)

[Related pathways]
* Carbon fixation by Calvin cycle
